A KEGG organism pathway
Organism: Caballeronia sp. NK8 (Prokaryotes > Bacteria > Betaproteobacteria > Caballeronia)
Projected from a reference pathway through KEGG orthologs, so not all of it need apply to this organism.

[Reactions]
FMN => Reduced FMN. Reduced FMN + NAD+ <=> FMN + NADH + H+ (R05705, EC 1.5.1.-). Catalysed by flavin reductase ActVB: NK8_50370.

[Compounds on the reference map, across all species]
FMN; Doxorubicin; Reduced FMN; Daunorubicin; Anhydrotetracycline; 5a,11a-Dehydrotetracycline; Tetracycline; Chlortetracycline; Oxytetracycline; 4-Keto-anhydrotetracycline; 4-Hydroxy-6-methylpretetramide; 6-Methylpretetramide; 4-Amino-anhydrotetracycline; Actinorhodin; Granaticin; Tetracenomycin C; Tetracenomycin F2; Tetracenomycin F1; Tetracenomycin D3; Tetracenomycin B3; Tetracenomycin E; Tetracenomycin A2; Tetracenomycin F1 methylester; Decarboxytetracenomycin F1; Tetracenomycin D3 methylester; Tetracenomycin D1; Tetracenomycin B1; Tetracenomycin B2; 8-Demethyltetracenomycin C; Tetracenomycin X; Elloramycin A; 4-Demethylpremithramycinone; Premithramycinone; Premithramycin A1; Premithramycin A2'; Premithramycin A3'; Premithramycin A3; Premithramycin B; Mithramycin; Dehydrorabelomycin; Kinobscurinone; Stealthin C; Prekinamycin; Kinamycin D; Jadomycin B; Tetrangomycin; Tetrangulol; 8-O-Methyltetrangulol; 19-Hydroxytetrangulol; 19-Hydroxy-8-O-methyltetrangulol; PD116740; Rabelomycin; Urdamycinone B; 100-1; Urdamycin B; 104-2; 100-2; 124-1; Urdamycinone F; Urdamycin F; Aquayamycin; Urdamycin A; Urdamycin G; Methyl nogalonate; Nogalonate; Auraviketone; Dihydro-NAME; Auramycinone; 12-Deoxyaklanonic acid; Aklanonate; Methyl aklanonate; Aklaviketone; Aklavinone; epsilon-Rhodomycinone; Rhodomycin D; 10-Carboxy-13-deoxycarminomycin; 13-Deoxycarminomycin; 13-Deoxydaunorubicin; 13-Dihydrodaunorubicin; 13-Dihydrocarminomycin; Carminomycin; (13S)-13-Dihydrodaunorubicin; (S)-DNPA; 6-Deoxydihydrokalafungin; Dihydrokalafungin; Medermycin; Fridamycin E; Nonaketamide monocyclic intermediate; Nonaketamide tricyclic intermediate; Pretetramid; 5a,11a-Dehydrooxytetracycline; 7,9,12-Octaketide intermediate 3; 7,9,12-Decaketide intermediate 3; 7,9,12-Decaketide intermediate 6; 7,12-Decaketide intermediate 1; 9,14-Decaketide intermediate 1; Octaketide bicyclic intermediate; (S)-Chiral alcohol; (R)-Chiral alcohol; (S)-Hemiketal; (R)-Hemiketal; DHKred-OH; Dihydrogranaticin; Dihydrokalafungin dihydroquinone form; Deoxynogalonate; Nogalaviketone; Nogalavinone; 1-OH-Nogalamycinone; Nogalamycin; Aclacinomycin T; Aclacinomycin S; Aclacinomycin N; Aclacinomycin A; Aclacinomycin Y; epsilon-Rhodomycin T; 15-Demethoxy-epsilon-rhodomycin; beta-Rhodomycin; UWM6; 2,3-Dehydro-UWM6; Jadomycin A; C1'-C9-Glycosylated UWM6; 11-Deoxylandomycinone; Landomycin H; Landomycin D; Landomycin E; Decaketide tricyclic intermediate; 3A-Deolivosylpremithramycin B; Mithramycin DK; 8-D-Olivosyl-landomycin; Landomycin A; Landomycin B; Landomycin J; (R)-DNPA; 15-Demethylaclacinomycin T; 8-Demethyl-8-alpha-L-rhamnosyltetracenomycin C; 8-Demethyl-8-(2-O-methyl-alpha-L-rhamnosyl)tetracenomycin C; 8-Demethyl-8-(2,3-di-O-methyl-alpha-L-rhamnosyl)tetracenomycin C; 8-Demethyl-8-(2,3,4-tri-O-methyl-alpha-L-rhamnosyl)tetracenomycin C

Name of this pathway: Biosynthesis of type II polyketide products - Caballeronia sp. NK8
KEGG pathway cabk01057
Class: Metabolism > Metabolism of terpenoids and polyketides

[Drugs]
Tetracycline (JAN/USP/INN); Plicamycin (USAN/INN); Aclarubicin (USAN/INN); Doxorubicin (USAN/INN); Nogalamycin (USAN/INN); Chlortetracycline (INN); Daunorubicin (INN)
